Phenylalanine metabolism in Helicobacter pylori GAM42Ai
Subsystem of AGORA2 Helicobacter pylori GAM42Ai, a genome-scale metabolic model of Helicobacter pylori GAM42Ai, version 2.01. It holds 10 reactions and 12 genes.
Reactions are grouped by the subsystem they have in other AGORA2 strains.

1. 3-deoxy-D-arabino-heptulosonate 7-phosphate synthetase (DDPA), EC 4.1.2.15
   D-Erythrose 4-phosphate + H2O + Phosphoenolpyruvate -> 2-Dehydro-3-deoxy-D-arabino-heptonate 7-phosphate + phosphate  (cytoplasm)
   Genes: HMPREF1424_RS07000 and unknown genes
   MetaNetX MNXR1486

2. 3-dehydroquinate synthase (DHQS), EC 4.2.3.4
   2-Dehydro-3-deoxy-D-arabino-heptonate 7-phosphate -> 3-Dehydroquinate + phosphate  (cytoplasm)
   Genes: WP_001929001.1 or HMPREF1424_RS07920
   MetaNetX MNXR1594

3. 3-dehydroquinate dehydratase, irreversible (DHQTi), EC 4.2.1.10
   3-Dehydroquinate -> 3-Dehydroshikimate + H2O  (cytoplasm)
   Genes: HMPREF1424_RS05735 or WP_000699284.1
   MetaNetX MNXR55233

4. shikimate dehydrogenase (SHK3Dr), EC 1.1.1.25
   3-Dehydroshikimate + H+ + NADPH <-> NADP+ + Shikimate  (cytoplasm)
   Genes: HMPREF1424_RS09530 or WP_000769610.1
   MetaNetX MNXR55917

5. shikimate kinase (SHKK), EC 2.7.1.71
   ATP + Shikimate -> ADP + H+ + Shikimate 5-phosphate  (cytoplasm)
   Genes: 1159052.3.1208_1.peg
   MetaNetX MNXR4842

6. 3-phosphoshikimate 1-carboxyvinyltransferase (PSCVT), EC 2.5.1.19
   Phosphoenolpyruvate + Shikimate 5-phosphate <-> 5-O-(1-Carboxyvinyl)-3-phosphoshikimate + phosphate  (cytoplasm)
   Genes: 1159052.3.1589_6.peg
   MetaNetX MNXR4464

7. chorismate synthase (CHORS), EC 4.2.3.5
   5-O-(1-Carboxyvinyl)-3-phosphoshikimate -> chorismate + phosphate  (cytoplasm)
   Genes: 1159052.3.1120_9.peg
   MetaNetX MNXR1160

8. chorismate mutase (CHORM), EC 5.4.99.5
   chorismate -> Prephenate  (cytoplasm)
   Genes: 1159052.3.1388_10.peg
   MetaNetX MNXR1159

9. L-arogenate:2-oxoglutarate aminotransferase (LARGNAT), EC 2.6.1.57
   L-Arogenate + Oxaloacetate <-> L-aspartate + Prephenate  (cytoplasm)
   Genes: 1159052.3.1127_21.peg
   MetaNetX MNXR8691

10. Phenylalanine Transaminase (PHETA1), EC 2.6.1.1, 2.6.1.42, 2.6.1.5, 2.6.1.57, 2.6.1.58, 2.6.1.9
   2-Oxoglutarate + L-phenylalanine <-> L-glutamate + keto-phenylpyruvate  (cytoplasm)
   Genes: 1159052.3.1127_21.peg
   Rhea 25155; KEGG R00694; MetaNetX MNXR102631

Genes: 1159052.3.1388_10.peg, 1159052.3.1120_9.peg, HMPREF1424_RS07000, WP_001929001.1, HMPREF1424_RS07920, HMPREF1424_RS05735, WP_000699284.1, 1159052.3.1127_21.peg, 1159052.3.1589_6.peg, HMPREF1424_RS09530, WP_000769610.1, 1159052.3.1208_1.peg